# Metabolic pathways - Marinobacter sp. JH2 (part 1 of 8)
KEGG pathway marj01100
Organism: Marinobacter sp. JH2 (Prokaryotes > Bacteria > other Gammaproteobacteria > Marinobacter)
Derived from the reference map by orthology, which does not show that the pathway is active here.
Class: Pathway map

Fatty acid biosynthesis, elongation (module M00083, complete in this genome)
(1) Acetyl-[acyl-carrier protein] + Malonyl-[acyl-carrier protein] <=> Acetoacetyl-[acp]. Acetyl-[acyl-carrier protein] + Malonyl-[acyl-carrier protein] <=> Acetoacetyl-[acp] + CO2 + Acyl-carrier protein (R04355, EC 2.3.1.179, 2.3.1.41). Catalysed by 3-oxoacyl-[acyl-carrier-protein] synthase I: fabB (MARI_00290); 3-oxoacyl-[acyl-carrier-protein] synthase II: fabF (MARI_15270).
(2) Acetoacetyl-[acp] <=> (3R)-3-Hydroxybutanoyl-[acyl-carrier protein]. (3R)-3-Hydroxybutanoyl-[acyl-carrier protein] + NADP+ <=> Acetoacetyl-[acp] + NADPH + H+ (R04533, EC 1.1.1.100). Catalysed by 3-oxoacyl-[acyl-carrier protein] reductase: fabG_1 (MARI_15290), MARI_16800, fabG_2 (MARI_17060).
(3) (3R)-3-Hydroxybutanoyl-[acyl-carrier protein] <=> But-2-enoyl-[acyl-carrier protein]. (3R)-3-Hydroxybutanoyl-[acyl-carrier protein] <=> But-2-enoyl-[acyl-carrier protein] + H2O (R04428, EC 4.2.1.59). Catalysed by 3-hydroxyacyl-[acyl-carrier protein] dehydratase / trans-2-decenoyl-[acyl-carrier protein] isomerase: fabA (MARI_00300); 3-hydroxyacyl-[acyl-carrier-protein] dehydratase: fabZ (MARI_05270).
(4) But-2-enoyl-[acyl-carrier protein] <=> Butyryl-[acp]. Butyryl-[acp] + NAD+ <=> But-2-enoyl-[acyl-carrier protein] + NADH + H+ (R04429, EC 1.3.1.9). Catalysed by enoyl-[acyl-carrier protein] reductase I: fabI (MARI_12150). Alternatively: Butyryl-[acp] + NADP+ <=> But-2-enoyl-[acyl-carrier protein] + NADPH + H+ (R04430, EC 1.3.1.10). Catalysed by enoyl-[acyl-carrier protein] reductase I: fabI.
(5) Butyryl-[acp] + Malonyl-[acyl-carrier protein] <=> 3-Oxohexanoyl-[acp]. Butyryl-[acp] + Malonyl-[acyl-carrier protein] <=> 3-Oxohexanoyl-[acp] + CO2 + Acyl-carrier protein (R04952, EC 2.3.1.179, 2.3.1.41). Catalysed by 3-oxoacyl-[acyl-carrier-protein] synthase I: fabB; 3-oxoacyl-[acyl-carrier-protein] synthase II: fabF.
(6) 3-Oxohexanoyl-[acp] <=> (3R)-3-Hydroxyhexanoyl-[acyl-carrier protein]. (3R)-3-Hydroxyhexanoyl-[acyl-carrier protein] + NADP+ <=> 3-Oxohexanoyl-[acp] + NADPH + H+ (R04953, EC 1.1.1.100). Catalysed by 3-oxoacyl-[acyl-carrier protein] reductase: fabG_1, MARI_16800, fabG_2.
(7) (3R)-3-Hydroxyhexanoyl-[acyl-carrier protein] <=> trans-Hex-2-enoyl-[acp]. (3R)-3-Hydroxyhexanoyl-[acyl-carrier protein] <=> trans-Hex-2-enoyl-[acp] + H2O (R04954, EC 4.2.1.59). Catalysed by 3-hydroxyacyl-[acyl-carrier protein] dehydratase / trans-2-decenoyl-[acyl-carrier protein] isomerase: fabA; 3-hydroxyacyl-[acyl-carrier-protein] dehydratase: fabZ.
(8) trans-Hex-2-enoyl-[acp] <=> Hexanoyl-[acp]. Hexanoyl-[acp] + NAD+ <=> trans-Hex-2-enoyl-[acp] + NADH + H+ (R04955, EC 1.3.1.9). Catalysed by enoyl-[acyl-carrier protein] reductase I: fabI. Alternatively: Hexanoyl-[acp] + NADP+ <=> trans-Hex-2-enoyl-[acp] + NADPH + H+ (R04956, EC 1.3.1.10). Catalysed by enoyl-[acyl-carrier protein] reductase I: fabI.
(9) Hexanoyl-[acp] + Malonyl-[acyl-carrier protein] <=> 3-Oxooctanoyl-[acp]. Hexanoyl-[acp] + Malonyl-[acyl-carrier protein] <=> 3-Oxooctanoyl-[acp] + CO2 + Acyl-carrier protein (R04957, EC 2.3.1.179, 2.3.1.41). Catalysed by 3-oxoacyl-[acyl-carrier-protein] synthase I: fabB; 3-oxoacyl-[acyl-carrier-protein] synthase II: fabF.
(10) 3-Oxooctanoyl-[acp] <=> (3R)-3-Hydroxyoctanoyl-[acyl-carrier protein]. (3R)-3-Hydroxyoctanoyl-[acyl-carrier protein] + NADP+ <=> 3-Oxooctanoyl-[acp] + NADPH + H+ (R04536, EC 1.1.1.100). Catalysed by 3-oxoacyl-[acyl-carrier protein] reductase: fabG_1, MARI_16800, fabG_2.
(11) (3R)-3-Hydroxyoctanoyl-[acyl-carrier protein] <=> trans-Oct-2-enoyl-[acp]. (3R)-3-Hydroxyoctanoyl-[acyl-carrier protein] <=> trans-Oct-2-enoyl-[acp] + H2O (R04537, EC 4.2.1.59). Catalysed by 3-hydroxyacyl-[acyl-carrier protein] dehydratase / trans-2-decenoyl-[acyl-carrier protein] isomerase: fabA; 3-hydroxyacyl-[acyl-carrier-protein] dehydratase: fabZ.
(12) trans-Oct-2-enoyl-[acp] <=> Octanoyl-[acp]. Octanoyl-[acp] + NAD+ <=> trans-Oct-2-enoyl-[acp] + NADH + H+ (R04958, EC 1.3.1.9). Catalysed by enoyl-[acyl-carrier protein] reductase I: fabI. Alternatively: Octanoyl-[acp] + NADP+ <=> trans-Oct-2-enoyl-[acp] + NADPH + H+ (R04959, EC 1.3.1.10). Catalysed by enoyl-[acyl-carrier protein] reductase I: fabI.
(13) Octanoyl-[acp] + Malonyl-[acyl-carrier protein] <=> 3-Oxodecanoyl-[acp]. Octanoyl-[acp] + Malonyl-[acyl-carrier protein] <=> 3-Oxodecanoyl-[acp] + CO2 + Acyl-carrier protein (R04960, EC 2.3.1.179, 2.3.1.41). Catalysed by 3-oxoacyl-[acyl-carrier-protein] synthase I: fabB; 3-oxoacyl-[acyl-carrier-protein] synthase II: fabF.
(14) 3-Oxodecanoyl-[acp] <=> (3R)-3-Hydroxydecanoyl-[acyl-carrier protein]. (3R)-3-Hydroxydecanoyl-[acyl-carrier protein] + NADP+ <=> 3-Oxodecanoyl-[acp] + NADPH (R04534, EC 1.1.1.100). Catalysed by 3-oxoacyl-[acyl-carrier protein] reductase: fabG_1, MARI_16800, fabG_2.
(15) (3R)-3-Hydroxydecanoyl-[acyl-carrier protein] <=> trans-Dec-2-enoyl-[acp]. (3R)-3-Hydroxydecanoyl-[acyl-carrier protein] <=> trans-Dec-2-enoyl-[acp] + H2O (R04535, EC 4.2.1.59). Catalysed by 3-hydroxyacyl-[acyl-carrier protein] dehydratase / trans-2-decenoyl-[acyl-carrier protein] isomerase: fabA; 3-hydroxyacyl-[acyl-carrier-protein] dehydratase: fabZ.
(16) trans-Dec-2-enoyl-[acp] <=> Decanoyl-[acp]. Decanoyl-[acp] + NAD+ <=> trans-Dec-2-enoyl-[acp] + NADH + H+ (R04961, EC 1.3.1.9). Catalysed by enoyl-[acyl-carrier protein] reductase I: fabI. Alternatively: Decanoyl-[acp] + NADP+ <=> trans-Dec-2-enoyl-[acp] + NADPH + H+ (R04962, EC 1.3.1.10). Catalysed by enoyl-[acyl-carrier protein] reductase I: fabI.
(17) Decanoyl-[acp] + Malonyl-[acyl-carrier protein] <=> 3-Oxododecanoyl-[acp]. Decanoyl-[acp] + Malonyl-[acyl-carrier protein] <=> 3-Oxododecanoyl-[acp] + CO2 + Acyl-carrier protein (R04963, EC 2.3.1.179, 2.3.1.41). Catalysed by 3-oxoacyl-[acyl-carrier-protein] synthase I: fabB; 3-oxoacyl-[acyl-carrier-protein] synthase II: fabF.
(18) 3-Oxododecanoyl-[acp] <=> (3R)-3-Hydroxydodecanoyl-[acyl-carrier protein]. (3R)-3-Hydroxydodecanoyl-[acyl-carrier protein] + NADP+ <=> 3-Oxododecanoyl-[acp] + NADPH + H+ (R04964, EC 1.1.1.100). Catalysed by 3-oxoacyl-[acyl-carrier protein] reductase: fabG_1, MARI_16800, fabG_2.
(19) (3R)-3-Hydroxydodecanoyl-[acyl-carrier protein] <=> trans-Dodec-2-enoyl-[acp]. (3R)-3-Hydroxydodecanoyl-[acyl-carrier protein] <=> trans-Dodec-2-enoyl-[acp] + H2O (R04965, EC 4.2.1.59). Catalysed by 3-hydroxyacyl-[acyl-carrier protein] dehydratase / trans-2-decenoyl-[acyl-carrier protein] isomerase: fabA; 3-hydroxyacyl-[acyl-carrier-protein] dehydratase: fabZ.
(20) trans-Dodec-2-enoyl-[acp] <=> Dodecanoyl-[acyl-carrier protein]. Dodecanoyl-[acyl-carrier protein] + NAD+ <=> trans-Dodec-2-enoyl-[acp] + NADH + H+ (R04724, EC 1.3.1.9). Catalysed by enoyl-[acyl-carrier protein] reductase I: fabI. Alternatively: Dodecanoyl-[acyl-carrier protein] + NADP+ <=> trans-Dodec-2-enoyl-[acp] + NADPH + H+ (R04725, EC 1.3.1.10). Catalysed by enoyl-[acyl-carrier protein] reductase I: fabI.
(21) Dodecanoyl-[acyl-carrier protein] + Malonyl-[acyl-carrier protein] <=> 3-Oxotetradecanoyl-[acp]. Dodecanoyl-[acyl-carrier protein] + Malonyl-[acyl-carrier protein] <=> 3-Oxotetradecanoyl-[acp] + CO2 + Acyl-carrier protein (R04726, EC 2.3.1.179, 2.3.1.41). Catalysed by 3-oxoacyl-[acyl-carrier-protein] synthase I: fabB; 3-oxoacyl-[acyl-carrier-protein] synthase II: fabF.
(22) 3-Oxotetradecanoyl-[acp] <=> (3R)-3-Hydroxytetradecanoyl-[acyl-carrier protein]. (3R)-3-Hydroxytetradecanoyl-[acyl-carrier protein] + NADP+ <=> 3-Oxotetradecanoyl-[acp] + NADPH + H+ (R04566, EC 1.1.1.100). Catalysed by 3-oxoacyl-[acyl-carrier protein] reductase: fabG_1, MARI_16800, fabG_2.
(23) (3R)-3-Hydroxytetradecanoyl-[acyl-carrier protein] <=> trans-Tetradec-2-enoyl-[acp]. (3R)-3-Hydroxytetradecanoyl-[acyl-carrier protein] <=> trans-Tetradec-2-enoyl-[acp] + H2O (R04568, EC 4.2.1.59). Catalysed by 3-hydroxyacyl-[acyl-carrier protein] dehydratase / trans-2-decenoyl-[acyl-carrier protein] isomerase: fabA; 3-hydroxyacyl-[acyl-carrier-protein] dehydratase: fabZ.
(24) trans-Tetradec-2-enoyl-[acp] <=> Tetradecanoyl-[acp]. Tetradecanoyl-[acp] + NAD+ <=> trans-Tetradec-2-enoyl-[acp] + NADH + H+ (R04966, EC 1.3.1.9). Catalysed by enoyl-[acyl-carrier protein] reductase I: fabI. Alternatively: Tetradecanoyl-[acp] + NADP+ <=> trans-Tetradec-2-enoyl-[acp] + NADPH + H+ (R04967, EC 1.3.1.10). Catalysed by enoyl-[acyl-carrier protein] reductase I: fabI.
(25) Tetradecanoyl-[acp] + Malonyl-[acyl-carrier protein] <=> 3-Oxohexadecanoyl-[acp]. Tetradecanoyl-[acp] + Malonyl-[acyl-carrier protein] <=> 3-Oxohexadecanoyl-[acp] + CO2 + Acyl-carrier protein (R04968, EC 2.3.1.179, 2.3.1.41). Catalysed by 3-oxoacyl-[acyl-carrier-protein] synthase I: fabB; 3-oxoacyl-[acyl-carrier-protein] synthase II: fabF.
(26) 3-Oxohexadecanoyl-[acp] <=> (3R)-3-Hydroxypalmitoyl-[acyl-carrier protein]. (3R)-3-Hydroxypalmitoyl-[acyl-carrier protein] + NADP+ <=> 3-Oxohexadecanoyl-[acp] + NADPH + H+ (R04543, EC 1.1.1.100). Catalysed by 3-oxoacyl-[acyl-carrier protein] reductase: fabG_1, MARI_16800, fabG_2.
(27) (3R)-3-Hydroxypalmitoyl-[acyl-carrier protein] <=> trans-Hexadec-2-enoyl-[acp]. (3R)-3-Hydroxypalmitoyl-[acyl-carrier protein] <=> trans-Hexadec-2-enoyl-[acp] + H2O (R04544, EC 4.2.1.59). Catalysed by 3-hydroxyacyl-[acyl-carrier protein] dehydratase / trans-2-decenoyl-[acyl-carrier protein] isomerase: fabA; 3-hydroxyacyl-[acyl-carrier-protein] dehydratase: fabZ.
(28) trans-Hexadec-2-enoyl-[acp] <=> Hexadecanoyl-[acp]. Hexadecanoyl-[acp] + NAD+ <=> trans-Hexadec-2-enoyl-[acp] + NADH + H+ (R04969, EC 1.3.1.9). Catalysed by enoyl-[acyl-carrier protein] reductase I: fabI. Alternatively: Hexadecanoyl-[acp] + NADP+ <=> trans-Hexadec-2-enoyl-[acp] + NADPH + H+ (R04970, EC 1.3.1.10). Catalysed by enoyl-[acyl-carrier protein] reductase I: fabI.

beta-Oxidation (module M00087, complete in this genome)
(1) Palmitoyl-CoA <=> trans-Hexadec-2-enoyl-CoA. Palmitoyl-CoA + FAD <=> trans-Hexadec-2-enoyl-CoA + FADH2 (R01279, EC 1.3.8.7, 1.3.8.8, 1.3.99.-). Catalysed by acyl-CoA dehydrogenase: acdA_2 (MARI_10000), carC (MARI_11810), mmgC_2 (MARI_18370), bbsG (MARI_19490), mmgC_5 (MARI_32110); long-chain-acyl-CoA dehydrogenase: mmgC_1 (MARI_18340), mmgC_4 (MARI_20920); acyl-CoA dehydrogenase: fadE_1 (MARI_28660), fadE_2 (MARI_30430).
(2) trans-Hexadec-2-enoyl-CoA <=> (S)-3-Hydroxyhexadecanoyl-CoA. (S)-3-Hydroxyhexadecanoyl-CoA <=> trans-Hexadec-2-enoyl-CoA + H2O (R04738, EC 4.2.1.17). Catalysed by 3-hydroxyacyl-CoA dehydrogenase / enoyl-CoA hydratase / 3-hydroxybutyryl-CoA epimerase: fadJ_1 (MARI_06650); 3-hydroxyacyl-CoA dehydrogenase / enoyl-CoA hydratase / 3-hydroxybutyryl-CoA epimerase / enoyl-CoA isomerase: fadB (MARI_08980).
(3) (S)-3-Hydroxyhexadecanoyl-CoA <=> 3-Oxopalmitoyl-CoA. (S)-3-Hydroxyhexadecanoyl-CoA + NAD+ <=> 3-Oxopalmitoyl-CoA + NADH + H+ (R04737, EC 1.1.1.35). Catalysed by 3-hydroxyacyl-CoA dehydrogenase / enoyl-CoA hydratase / 3-hydroxybutyryl-CoA epimerase: fadJ_1; 3-hydroxyacyl-CoA dehydrogenase / enoyl-CoA hydratase / 3-hydroxybutyryl-CoA epimerase / enoyl-CoA isomerase: fadB; 3-hydroxyacyl-CoA dehydrogenase: fadJ_2 (MARI_28270).
(4) 3-Oxopalmitoyl-CoA <=> Tetradecanoyl-CoA + Acetyl-CoA. Tetradecanoyl-CoA + Acetyl-CoA <=> CoA + 3-Oxopalmitoyl-CoA (R03991, EC 2.3.1.16). Catalysed by acetyl-CoA acyltransferase: fadA_2 (MARI_08990).
(5) Tetradecanoyl-CoA <=> trans-Tetradec-2-enoyl-CoA. Tetradecanoyl-CoA + FAD <=> trans-Tetradec-2-enoyl-CoA + FADH2 (R03990, EC 1.3.8.7, 1.3.8.8, 1.3.99.-). Catalysed by acyl-CoA dehydrogenase: acdA_2, carC, mmgC_2, bbsG, mmgC_5; long-chain-acyl-CoA dehydrogenase: mmgC_1, mmgC_4; acyl-CoA dehydrogenase: fadE_1, fadE_2.
(6) trans-Tetradec-2-enoyl-CoA <=> (S)-3-Hydroxytetradecanoyl-CoA. (S)-3-Hydroxytetradecanoyl-CoA <=> trans-Tetradec-2-enoyl-CoA + H2O (R04740, EC 4.2.1.17). Catalysed by 3-hydroxyacyl-CoA dehydrogenase / enoyl-CoA hydratase / 3-hydroxybutyryl-CoA epimerase: fadJ_1; 3-hydroxyacyl-CoA dehydrogenase / enoyl-CoA hydratase / 3-hydroxybutyryl-CoA epimerase / enoyl-CoA isomerase: fadB.
(7) (S)-3-Hydroxytetradecanoyl-CoA <=> 3-Oxotetradecanoyl-CoA. (S)-3-Hydroxytetradecanoyl-CoA + NAD+ <=> 3-Oxotetradecanoyl-CoA + NADH (R04739, EC 1.1.1.35). Catalysed by 3-hydroxyacyl-CoA dehydrogenase / enoyl-CoA hydratase / 3-hydroxybutyryl-CoA epimerase: fadJ_1; 3-hydroxyacyl-CoA dehydrogenase / enoyl-CoA hydratase / 3-hydroxybutyryl-CoA epimerase / enoyl-CoA isomerase: fadB; 3-hydroxyacyl-CoA dehydrogenase: fadJ_2.
(8) 3-Oxotetradecanoyl-CoA <=> Lauroyl-CoA + Acetyl-CoA. Lauroyl-CoA + Acetyl-CoA <=> CoA + 3-Oxotetradecanoyl-CoA (R03858, EC 2.3.1.16). Catalysed by acetyl-CoA acyltransferase: fadA_2.
(9) Lauroyl-CoA <=> 2-trans-Dodecenoyl-CoA. Lauroyl-CoA + FAD <=> 2-trans-Dodecenoyl-CoA + FADH2 (R03857, EC 1.3.8.7, 1.3.8.8, 1.3.99.-). Catalysed by acyl-CoA dehydrogenase: acdA_2, carC, mmgC_2, bbsG, mmgC_5; long-chain-acyl-CoA dehydrogenase: mmgC_1, mmgC_4; acyl-CoA dehydrogenase: fadE_1, fadE_2.
(10) 2-trans-Dodecenoyl-CoA <=> (S)-3-Hydroxydodecanoyl-CoA. (S)-3-Hydroxydodecanoyl-CoA <=> 2-trans-Dodecenoyl-CoA + H2O (R04170, EC 4.2.1.17). Catalysed by 3-hydroxyacyl-CoA dehydrogenase / enoyl-CoA hydratase / 3-hydroxybutyryl-CoA epimerase: fadJ_1; 3-hydroxyacyl-CoA dehydrogenase / enoyl-CoA hydratase / 3-hydroxybutyryl-CoA epimerase / enoyl-CoA isomerase: fadB.
(11) (S)-3-Hydroxydodecanoyl-CoA <=> 3-Oxododecanoyl-CoA. (S)-3-Hydroxydodecanoyl-CoA + NAD+ <=> 3-Oxododecanoyl-CoA + NADH + H+ (R04741, EC 1.1.1.35). Catalysed by 3-hydroxyacyl-CoA dehydrogenase / enoyl-CoA hydratase / 3-hydroxybutyryl-CoA epimerase: fadJ_1; 3-hydroxyacyl-CoA dehydrogenase / enoyl-CoA hydratase / 3-hydroxybutyryl-CoA epimerase / enoyl-CoA isomerase: fadB; 3-hydroxyacyl-CoA dehydrogenase: fadJ_2.
(12) 3-Oxododecanoyl-CoA <=> Decanoyl-CoA + Acetyl-CoA. Decanoyl-CoA + Acetyl-CoA <=> CoA + 3-Oxododecanoyl-CoA (R04742, EC 2.3.1.16). Catalysed by acetyl-CoA acyltransferase: fadA_2.
(13) Decanoyl-CoA <=> trans-Dec-2-enoyl-CoA. Decanoyl-CoA + FAD <=> trans-Dec-2-enoyl-CoA + FADH2 (R04754, EC 1.3.8.7, 1.3.8.8, 1.3.99.-). Catalysed by acyl-CoA dehydrogenase: acdA_2, carC, mmgC_2, bbsG, mmgC_5; long-chain-acyl-CoA dehydrogenase: mmgC_1, mmgC_4; acyl-CoA dehydrogenase: fadE_1, fadE_2.
(14) trans-Dec-2-enoyl-CoA <=> (S)-Hydroxydecanoyl-CoA. (S)-Hydroxydecanoyl-CoA <=> trans-Dec-2-enoyl-CoA + H2O (R04744, EC 4.2.1.17). Catalysed by 3-hydroxyacyl-CoA dehydrogenase / enoyl-CoA hydratase / 3-hydroxybutyryl-CoA epimerase: fadJ_1; 3-hydroxyacyl-CoA dehydrogenase / enoyl-CoA hydratase / 3-hydroxybutyryl-CoA epimerase / enoyl-CoA isomerase: fadB.
(15) (S)-Hydroxydecanoyl-CoA <=> 3-Oxodecanoyl-CoA. (S)-Hydroxydecanoyl-CoA + NAD+ <=> 3-Oxodecanoyl-CoA + NADH + H+ (R04743, EC 1.1.1.35). Catalysed by 3-hydroxyacyl-CoA dehydrogenase: fadJ_2.
(16) 3-Oxodecanoyl-CoA <=> Octanoyl-CoA + Acetyl-CoA. Octanoyl-CoA + Acetyl-CoA <=> CoA + 3-Oxodecanoyl-CoA (R03778, EC 2.3.1.16). Catalysed by acetyl-CoA acyltransferase: fadA_2.
(17) Octanoyl-CoA <=> trans-Oct-2-enoyl-CoA. Octanoyl-CoA + FAD <=> trans-Oct-2-enoyl-CoA + FADH2 (R03777, EC 1.3.8.7, 1.3.8.8, 1.3.99.-). Catalysed by acyl-CoA dehydrogenase: acdA_2, carC, mmgC_2, bbsG, mmgC_5; long-chain-acyl-CoA dehydrogenase: mmgC_1, mmgC_4; acyl-CoA dehydrogenase: fadE_1, fadE_2.
(18) trans-Oct-2-enoyl-CoA <=> (S)-3-Hydroxyoctanoyl-CoA. (S)-3-Hydroxyoctanoyl-CoA <=> trans-Oct-2-enoyl-CoA + H2O (R04746, EC 4.2.1.17). Catalysed by 3-hydroxyacyl-CoA dehydrogenase / enoyl-CoA hydratase / 3-hydroxybutyryl-CoA epimerase: fadJ_1; 3-hydroxyacyl-CoA dehydrogenase / enoyl-CoA hydratase / 3-hydroxybutyryl-CoA epimerase / enoyl-CoA isomerase: fadB.
(19) (S)-3-Hydroxyoctanoyl-CoA <=> 3-Oxooctanoyl-CoA. (S)-3-Hydroxyoctanoyl-CoA + NAD+ <=> 3-Oxooctanoyl-CoA + NADH + H+ (R04745, EC 1.1.1.35). Catalysed by 3-hydroxyacyl-CoA dehydrogenase / enoyl-CoA hydratase / 3-hydroxybutyryl-CoA epimerase: fadJ_1; 3-hydroxyacyl-CoA dehydrogenase / enoyl-CoA hydratase / 3-hydroxybutyryl-CoA epimerase / enoyl-CoA isomerase: fadB; 3-hydroxyacyl-CoA dehydrogenase: fadJ_2.
(20) 3-Oxooctanoyl-CoA <=> Hexanoyl-CoA + Acetyl-CoA. Hexanoyl-CoA + Acetyl-CoA <=> CoA + 3-Oxooctanoyl-CoA (R04747, EC 2.3.1.16). Catalysed by acetyl-CoA acyltransferase: fadA_2.
(21) Hexanoyl-CoA <=> trans-Hex-2-enoyl-CoA. Hexanoyl-CoA + FAD <=> trans-Hex-2-enoyl-CoA + FADH2 (R04751, EC 1.3.8.7, 1.3.8.8, 1.3.99.-). Catalysed by acyl-CoA dehydrogenase: acdA_2, carC, mmgC_2, bbsG, mmgC_5; long-chain-acyl-CoA dehydrogenase: mmgC_1, mmgC_4; acyl-CoA dehydrogenase: fadE_1, fadE_2.
(22) trans-Hex-2-enoyl-CoA <=> (S)-Hydroxyhexanoyl-CoA. (S)-Hydroxyhexanoyl-CoA <=> trans-Hex-2-enoyl-CoA + H2O (R04749, EC 4.2.1.17). Catalysed by 3-hydroxyacyl-CoA dehydrogenase / enoyl-CoA hydratase / 3-hydroxybutyryl-CoA epimerase: fadJ_1; 3-hydroxyacyl-CoA dehydrogenase / enoyl-CoA hydratase / 3-hydroxybutyryl-CoA epimerase / enoyl-CoA isomerase: fadB.
(23) (S)-Hydroxyhexanoyl-CoA <=> 3-Oxohexanoyl-CoA. (S)-Hydroxyhexanoyl-CoA + NAD+ <=> 3-Oxohexanoyl-CoA + NADH + H+ (R04748, EC 1.1.1.35). Catalysed by 3-hydroxyacyl-CoA dehydrogenase / enoyl-CoA hydratase / 3-hydroxybutyryl-CoA epimerase: fadJ_1; 3-hydroxyacyl-CoA dehydrogenase / enoyl-CoA hydratase / 3-hydroxybutyryl-CoA epimerase / enoyl-CoA isomerase: fadB; 3-hydroxyacyl-CoA dehydrogenase: fadJ_2.
(24) 3-Oxohexanoyl-CoA <=> Butanoyl-CoA + Acetyl-CoA. Acetyl-CoA + Butanoyl-CoA <=> CoA + 3-Oxohexanoyl-CoA (R01177, EC 2.3.1.16, 2.3.1.9). Catalysed by acetyl-CoA C-acetyltransferase: phaA (MARI_00160), thlA_1 (MARI_04090), fadA_1 (MARI_06660), fadI (MARI_16790), thlA_2 (MARI_18330), bktB (MARI_18360); acetyl-CoA acyltransferase: fadA_2.
(25) Butanoyl-CoA <=> Crotonoyl-CoA. Butanoyl-CoA + FAD <=> FADH2 + Crotonoyl-CoA (R01175, EC 1.3.8.7, 1.3.99.-). Catalysed by acyl-CoA dehydrogenase: acdA_2, carC, mmgC_2, bbsG, mmgC_5; acyl-CoA dehydrogenase: fadE_1, fadE_2.
(26) Crotonoyl-CoA <=> (S)-3-Hydroxybutanoyl-CoA. (S)-3-Hydroxybutanoyl-CoA <=> Crotonoyl-CoA + H2O (R03026, EC 4.2.1.17). Catalysed by 3-hydroxyacyl-CoA dehydrogenase / enoyl-CoA hydratase / 3-hydroxybutyryl-CoA epimerase: fadJ_1; 3-hydroxyacyl-CoA dehydrogenase / enoyl-CoA hydratase / 3-hydroxybutyryl-CoA epimerase / enoyl-CoA isomerase: fadB.
(27) (S)-3-Hydroxybutanoyl-CoA <=> Acetoacetyl-CoA. (S)-3-Hydroxybutanoyl-CoA + NAD+ <=> Acetoacetyl-CoA + NADH + H+ (R01975, EC 1.1.1.35). Catalysed by 3-hydroxyacyl-CoA dehydrogenase / enoyl-CoA hydratase / 3-hydroxybutyryl-CoA epimerase: fadJ_1; 3-hydroxyacyl-CoA dehydrogenase / enoyl-CoA hydratase / 3-hydroxybutyryl-CoA epimerase / enoyl-CoA isomerase: fadB; 3-hydroxyacyl-CoA dehydrogenase: fadJ_2.
(28) Acetoacetyl-CoA <=> Acetyl-CoA. 2 Acetyl-CoA <=> CoA + Acetoacetyl-CoA (R00238, EC 2.3.1.16, 2.3.1.9). Catalysed by acetyl-CoA C-acetyltransferase: phaA, thlA_1, fadA_1, fadI, thlA_2, bktB; acetyl-CoA acyltransferase: fadA_2.

Catechol meta-cleavage, catechol => acetyl-CoA / 4-methylcatechol => propanoyl-CoA (module M00569, complete in this genome)
(1) Catechol <=> 2-Hydroxymuconate semialdehyde. Catechol + Oxygen <=> 2-Hydroxymuconate semialdehyde (R00816, EC 1.13.11.2). Catalysed by catechol 2,3-dioxygenase: xylE (MARI_05400).
(2) 2-Hydroxymuconate semialdehyde <=> 2-Hydroxymuconate. 2-Hydroxymuconate semialdehyde + NAD+ + H2O <=> 2-Hydroxymuconate + NADH + H+ (R02762, EC 1.2.1.85). Catalysed by aminomuconate-semialdehyde/2-hydroxymuconate-6-semialdehyde dehydrogenase: xylG (MARI_05430).
(3) 2-Hydroxymuconate <=> gamma-Oxalocrotonate (R03966, EC 5.3.2.6). Catalysed by 4-oxalocrotonate tautomerase: dmpI (MARI_05410).
(4) gamma-Oxalocrotonate <=> 2-Hydroxy-2,4-pentadienoate. gamma-Oxalocrotonate <=> 2-Hydroxy-2,4-pentadienoate + CO2 (R02602, EC 4.1.1.77). Catalysed by 2-oxo-3-hexenedioate decarboxylase: tesE (MARI_05470).
(5) 2-Hydroxy-2,4-pentadienoate <=> 4-Hydroxy-2-oxopentanoate. 2-Hydroxy-2,4-pentadienoate + H2O <=> 4-Hydroxy-2-oxopentanoate (R02601, EC 4.2.1.80). Catalysed by 2-oxopent-4-enoate/cis-2-oxohex-4-enoate hydratase: xylJ (MARI_05440).
(6) 4-Hydroxy-2-oxopentanoate <=> Pyruvate + Acetaldehyde. Acetaldehyde + Pyruvate <=> 4-Hydroxy-2-oxopentanoate (R00750, EC 4.1.3.39). Catalysed by 4-hydroxy-2-oxovalerate/4-hydroxy-2-oxohexanoate aldolase: bphI (MARI_05460).
(7) Acetaldehyde <=> Acetyl-CoA. Acetaldehyde + CoA + NAD+ <=> Acetyl-CoA + NADH + H+ (R00228, EC 1.2.1.10). Catalysed by acetaldehyde/propanal dehydrogenase: bphJ (MARI_05450).
(8) New starting compound: 4-Methylcatechol <=> 2-Hydroxy-5-methyl-cis,cis-muconic semialdehyde. 4-Methylcatechol + Oxygen <=> 2-Hydroxy-5-methyl-cis,cis-muconic semialdehyde (R05295, EC 1.13.11.2). Catalysed by catechol 2,3-dioxygenase: xylE.
(9) 2-Hydroxy-5-methyl-cis,cis-muconic semialdehyde <=> 2-Hydroxy-5-methyl-cis,cis-muconate. 2-Hydroxy-5-methyl-cis,cis-muconic semialdehyde + NAD+ + H2O <=> 2-Hydroxy-5-methyl-cis,cis-muconate + NADH + H+ (R05353, EC 1.2.1.85). Catalysed by aminomuconate-semialdehyde/2-hydroxymuconate-6-semialdehyde dehydrogenase: xylG.
(10) 2-Hydroxy-5-methyl-cis,cis-muconate <=> 2-Oxo-5-methyl-cis-muconate (R05389, EC 5.3.2.6). Catalysed by 4-oxalocrotonate tautomerase: dmpI.
(11) 2-Oxo-5-methyl-cis-muconate <=> 2-Hydroxy-cis-hex-2,4-dienoate. 2-Oxo-5-methyl-cis-muconate <=> 2-Hydroxy-cis-hex-2,4-dienoate + CO2 (R05374, EC 4.1.1.77). Catalysed by 2-oxo-3-hexenedioate decarboxylase: tesE.
(12) 2-Hydroxy-cis-hex-2,4-dienoate <=> 4-Hydroxy-2-oxohexanoic acid. 2-Hydroxy-cis-hex-2,4-dienoate + H2O <=> 4-Hydroxy-2-oxohexanoic acid (R05864, EC 4.2.1.132). Catalysed by 2-oxopent-4-enoate/cis-2-oxohex-4-enoate hydratase: xylJ.
(13) 4-Hydroxy-2-oxohexanoic acid <=> Pyruvate + Propanal. Propanal + Pyruvate <=> 4-Hydroxy-2-oxohexanoic acid (R05298, EC 4.1.3.43). Catalysed by 4-hydroxy-2-oxovalerate/4-hydroxy-2-oxohexanoate aldolase: bphI.
(14) Propanal <=> Propanoyl-CoA. Propanal + NAD+ + CoA <=> Propanoyl-CoA + NADH + H+ (R09097, EC 1.2.1.87). Catalysed by acetaldehyde/propanal dehydrogenase: bphJ.

Tetrahydrofolate biosynthesis, GTP => THF (module M00126, complete in this genome)
(1) GTP <=> Formamidopyrimidine nucleoside triphosphate. GTP + H2O <=> Formamidopyrimidine nucleoside triphosphate (R00428, EC 3.5.4.16). Catalysed by GTP cyclohydrolase IA: folE (MARI_28990).
(2) Formamidopyrimidine nucleoside triphosphate <=> 2,5-Diaminopyrimidine nucleoside triphosphate. Formamidopyrimidine nucleoside triphosphate + H2O <=> 2,5-Diaminopyrimidine nucleoside triphosphate + Formate (R05046, EC 3.5.4.16). Catalysed by GTP cyclohydrolase IA: folE.
(3) 2,5-Diaminopyrimidine nucleoside triphosphate <=> 2,5-Diamino-6-(5'-triphosphoryl-3',4'-trihydroxy-2'-oxopentyl)-amino-4-oxopyrimidine (R05048, EC 3.5.4.16). Catalysed by GTP cyclohydrolase IA: folE.
(4) 2,5-Diamino-6-(5'-triphosphoryl-3',4'-trihydroxy-2'-oxopentyl)-amino-4-oxopyrimidine <=> 7,8-Dihydroneopterin 3'-triphosphate. 7,8-Dihydroneopterin 3'-triphosphate + H2O <=> 2,5-Diamino-6-(5'-triphosphoryl-3',4'-trihydroxy-2'-oxopentyl)-amino-4-oxopyrimidine (R04639, EC 3.5.4.16). Catalysed by GTP cyclohydrolase IA: folE.
(5) 7,8-Dihydroneopterin 3'-triphosphate <=> Dihydroneopterin phosphate. Reaction R04638. No gene is listed for this step.
(6) Dihydroneopterin phosphate <=> 7,8-Dihydroneopterin. Reaction R04621. No gene is listed for this step.
* Alternative to steps 5-6: 7,8-Dihydroneopterin 3'-triphosphate <=> 7,8-Dihydroneopterin. 7,8-Dihydroneopterin 3'-triphosphate + 3 H2O <=> 7,8-Dihydroneopterin + 3 Orthophosphate (R04620, EC 3.1.3.1). Catalysed by alkaline phosphatase D: pld (MARI_05730).
(7) 7,8-Dihydroneopterin <=> 6-(Hydroxymethyl)-7,8-dihydropterin. 7,8-Dihydroneopterin <=> Glycolaldehyde + 6-(Hydroxymethyl)-7,8-dihydropterin (R03504, EC 4.1.2.25). Catalysed by 7,8-dihydroneopterin aldolase/epimerase/oxygenase: folB (MARI_23710).
(8) 6-(Hydroxymethyl)-7,8-dihydropterin <=> 6-Hydroxymethyl-7,8-dihydropterin diphosphate. ATP + 6-(Hydroxymethyl)-7,8-dihydropterin <=> AMP + 6-Hydroxymethyl-7,8-dihydropterin diphosphate (R03503, EC 2.7.6.3). Catalysed by 2-amino-4-hydroxy-6-hydroxymethyldihydropteridine diphosphokinase: folK (MARI_23660), MARI_23700.
(9) From the product of step 7: 6-(Hydroxymethyl)-7,8-dihydropterin <=> Dihydropteroate. 6-(Hydroxymethyl)-7,8-dihydropterin + 4-Aminobenzoate <=> Dihydropteroate + H2O (R03066, EC 2.5.1.15). Catalysed by dihydropteroate synthase: folP (MARI_33170).
(10) From the product of step 8: 6-Hydroxymethyl-7,8-dihydropterin diphosphate <=> Dihydropteroate. 6-Hydroxymethyl-7,8-dihydropterin diphosphate + 4-Aminobenzoate <=> Diphosphate + Dihydropteroate (R03067, EC 2.5.1.15). Catalysed by dihydropteroate synthase: folP.
(11) Dihydropteroate <=> Dihydrofolate. ATP + Dihydropteroate + L-Glutamate <=> ADP + Orthophosphate + Dihydrofolate (R02237, EC 6.3.2.12, 6.3.2.17). Catalysed by dihydrofolate synthase / folylpolyglutamate synthase: folC (MARI_12280).
(12) Dihydrofolate <=> Tetrahydrofolate. Tetrahydrofolate + NAD+ <=> Dihydrofolate + NADH + H+ (R00936, EC 1.5.1.3). Catalysed by dihydrofolate reductase: dhfrIII (MARI_21220). Alternatively: Tetrahydrofolate + NADP+ <=> Dihydrofolate + NADPH + H+ (R00939, EC 1.5.1.3). Catalysed by dihydrofolate reductase: dhfrIII.

De novo purine biosynthesis, PRPP + glutamine => IMP (module M00048, complete in this genome)
(1) 5-Phospho-alpha-D-ribose 1-diphosphate + L-Glutamine <=> 5-Phosphoribosylamine. 5-Phosphoribosylamine + Diphosphate + L-Glutamate <=> L-Glutamine + 5-Phospho-alpha-D-ribose 1-diphosphate + H2O (R01072, EC 2.4.2.14). Catalysed by amidophosphoribosyltransferase: purF (MARI_12250).
(2) 5-Phosphoribosylamine <=> 5'-Phosphoribosylglycinamide. ATP + 5-Phosphoribosylamine + Glycine <=> ADP + Orthophosphate + 5'-Phosphoribosylglycinamide (R04144, EC 6.3.4.13). Catalysed by phosphoribosylamine---glycine ligase: purD (MARI_31980).
(3) 5'-Phosphoribosylglycinamide <=> 5'-Phosphoribosyl-N-formylglycinamide. 10-Formyltetrahydrofolate + 5'-Phosphoribosylglycinamide <=> Tetrahydrofolate + 5'-Phosphoribosyl-N-formylglycinamide (R04325, EC 2.1.2.2). Catalysed by phosphoribosylglycinamide formyltransferase 1: purN (MARI_07300). Alternatively: Formate + ATP + 5'-Phosphoribosylglycinamide <=> ADP + Orthophosphate + 5'-Phosphoribosyl-N-formylglycinamide (R06974, EC 6.3.1.21). Catalysed by phosphoribosylglycinamide formyltransferase 2: purT (MARI_06760).
(4) 5'-Phosphoribosyl-N-formylglycinamide <=> 2-(Formamido)-N1-(5'-phosphoribosyl)acetamidine. ATP + 5'-Phosphoribosyl-N-formylglycinamide + L-Glutamine + H2O <=> ADP + Orthophosphate + 2-(Formamido)-N1-(5'-phosphoribosyl)acetamidine + L-Glutamate (R04463, EC 6.3.5.3). Catalysed by phosphoribosylformylglycinamidine synthase: purL (MARI_06700).
(5) 2-(Formamido)-N1-(5'-phosphoribosyl)acetamidine <=> Aminoimidazole ribotide. ATP + 2-(Formamido)-N1-(5'-phosphoribosyl)acetamidine <=> ADP + Orthophosphate + Aminoimidazole ribotide (R04208, EC 6.3.3.1). Catalysed by phosphoribosylformylglycinamidine cyclo-ligase: purM (MARI_07310).
(6) Aminoimidazole ribotide <=> 5-Carboxyamino-1-(5-phospho-D-ribosyl)imidazole. ATP + Aminoimidazole ribotide + HCO3- <=> ADP + Orthophosphate + 5-Carboxyamino-1-(5-phospho-D-ribosyl)imidazole (R07404, EC 6.3.4.18). Catalysed by 5-(carboxyamino)imidazole ribonucleotide synthase: purK (MARI_16870).
(7) 5-Carboxyamino-1-(5-phospho-D-ribosyl)imidazole <=> 1-(5-Phospho-D-ribosyl)-5-amino-4-imidazolecarboxylate (R07405, EC 5.4.99.18). Catalysed by 5-(carboxyamino)imidazole ribonucleotide mutase: purE (MARI_16860).
(8) 1-(5-Phospho-D-ribosyl)-5-amino-4-imidazolecarboxylate <=> 1-(5'-Phosphoribosyl)-5-amino-4-(N-succinocarboxamide)-imidazole. ATP + 1-(5-Phospho-D-ribosyl)-5-amino-4-imidazolecarboxylate + L-Aspartate <=> ADP + Orthophosphate + 1-(5'-Phosphoribosyl)-5-amino-4-(N-succinocarboxamide)-imidazole (R04591, EC 6.3.2.6). Catalysed by phosphoribosylaminoimidazole-succinocarboxamide synthase: purC (MARI_13880).
(9) 1-(5'-Phosphoribosyl)-5-amino-4-(N-succinocarboxamide)-imidazole <=> 1-(5'-Phosphoribosyl)-5-amino-4-imidazolecarboxamide. 1-(5'-Phosphoribosyl)-5-amino-4-(N-succinocarboxamide)-imidazole <=> Fumarate + 1-(5'-Phosphoribosyl)-5-amino-4-imidazolecarboxamide (R04559, EC 4.3.2.2). Catalysed by adenylosuccinate lyase: purB (MARI_14530).
(10) 1-(5'-Phosphoribosyl)-5-amino-4-imidazolecarboxamide <=> 1-(5'-Phosphoribosyl)-5-formamido-4-imidazolecarboxamide. 10-Formyltetrahydrofolate + 1-(5'-Phosphoribosyl)-5-amino-4-imidazolecarboxamide <=> Tetrahydrofolate + 1-(5'-Phosphoribosyl)-5-formamido-4-imidazolecarboxamide (R04560, EC 2.1.2.3). Catalysed by phosphoribosylaminoimidazolecarboxamide formyltransferase / IMP cyclohydrolase: purH (MARI_31990).
(11) 1-(5'-Phosphoribosyl)-5-formamido-4-imidazolecarboxamide <=> IMP. IMP + H2O <=> 1-(5'-Phosphoribosyl)-5-formamido-4-imidazolecarboxamide (R01127, EC 3.5.4.10). Catalysed by phosphoribosylaminoimidazolecarboxamide formyltransferase / IMP cyclohydrolase: purH.

Citrate cycle (TCA cycle, Krebs cycle) (module M00009, complete in this genome)
(1) Acetyl-CoA + Oxaloacetate <=> Citrate. Citrate + CoA <=> Acetyl-CoA + H2O + Oxaloacetate (R00351, EC 2.3.3.1, 2.3.3.5). Catalysed by citrate synthase: gltA (MARI_09020); 2-methylcitrate synthase: prpC (MARI_13250).
(2) Citrate <=> Isocitrate. Citrate <=> cis-Aconitate + H2O (R01325, EC 4.2.1.3). Catalysed by aconitate hydratase: acnA (MARI_29960); aconitate hydratase 2 / 2-methylisocitrate dehydratase: acnB (MARI_15210). Then: Isocitrate <=> cis-Aconitate + H2O (R01900, EC 4.2.1.3). Catalysed by aconitate hydratase: acnA; aconitate hydratase 2 / 2-methylisocitrate dehydratase: acnB. Alternatively: Citrate <=> Isocitrate (R01324, EC 4.2.1.3). Catalysed by aconitate hydratase: acnA; aconitate hydratase 2 / 2-methylisocitrate dehydratase: acnB.
(3) Isocitrate <=> 2-Oxoglutarate. Isocitrate + NADP+ <=> Oxalosuccinate + NADPH + H+ (R01899, EC 1.1.1.42). Catalysed by isocitrate dehydrogenase: icd (MARI_27120). Then: Oxalosuccinate <=> 2-Oxoglutarate + CO2 (R00268, EC 1.1.1.42). Catalysed by isocitrate dehydrogenase: icd. Alternatively: Isocitrate + NADP+ <=> 2-Oxoglutarate + CO2 + NADPH + H+ (R00267, EC 1.1.1.42). Catalysed by isocitrate dehydrogenase: icd.
